O-glycan degradation in Bacillus mycoides AH621
Subsystem of AGORA2 Bacillus mycoides AH621, a genome-scale metabolic model of Bacillus mycoides AH621, version 2.01. It holds 5 reactions and 3 genes.

- CMP-N-acetyl-beta-neuraminate(2-) + ganglioside GM1 ⇌ CMP + GD1b + H+ in the cytosol. GD1b synthase, encoded by BCERE0007_RS19365.
- N-Acetyl-D-galactosaminyl-1,4-beta-N-acetylneuraminyl-2,3-alpha-D- galactosyl-1,4-beta-D-glucosylceramide + CMP-N-acetyl-beta-neuraminate(2-) ⇌ CMP + GD2 + H+ in the cytosol. GD2 synthase, encoded by BCERE0007_RS19365.
- CMP-N-acetyl-beta-neuraminate(2-) + GT1a ⇌ CMP + GQ1 + H+ in the cytosol. GQ1 synthase, encoded by BCERE0007_RS19365.
- CMP-N-acetyl-beta-neuraminate(2-) + N-acetylneuraminosyl-D-galactosyl-N-acetyl-D-galactosaminyl-(N-acetylneuraminosyl)-D-galactosyl-D-glucosylceramide dianion ⇌ CMP + GT1b + H+ in the cytosol. GT1b synthase, encoded by BCERE0007_RS19365.
- GT1b + H2O → N-acetylneuraminate + GD1b in the cytosol. Sialidase, Cytosol (Neu2), encoded by BCERE0007_RS13325 or BCERE0007_RS17440.

Genes: BCERE0007_RS19365, BCERE0007_RS13325, BCERE0007_RS17440